Cardiolipin Biosynthesis CL(18:1(9Z)/20:4(5Z,8Z,11Z,14Z)/20:4(5Z,8Z,11Z,14Z)/18:0) (SMP0094610, PW095631)

Organism: Rattus norvegicus
Category: Metabolic

Summary:
Cardiolipin (CL) is an important component of the inner mitochondrial membrane where it constitutes about 20% of the total lipid composition. It is essential for the optimal function of numerous enzymes that are involved in mitochondrial energy metabolism (Wikipedia). Cardiolipin biosynthesis occurs mainly in the mitochondria, but there also exists an alternative synthesis route for CDP-diacylglycerol that takes place in the endoplasmic reticulum. This second route may supplement this pathway. All membrane-localized enzymes are coloured dark green in the image. First, dihydroxyacetone phosphate (or glycerone phosphate) from glycolysis is used by the cytosolic enzyme glycerol-3-phosphate dehydrogenase [NAD(+)] to synthesize sn-glycerol 3-phosphate. Second, the mitochondrial outer membrane enzyme glycerol-3-phosphate acyltransferase esterifies an acyl-group to the sn-1 position of sn-glycerol 3-phosphate to form 1-acyl-sn-glycerol 3-phosphate (lysophosphatidic acid or LPA). Third, the enzyme 1-acyl-sn-glycerol-3-phosphate acyltransferase converts LPA into phosphatidic acid (PA or 1,2-diacyl-sn-glycerol 3-phosphate) by esterifying an acyl-group to the sn-2 position of the glycerol backbone. PA is then transferred to the inner mitochondrial membrane to continue cardiolipin synthesis. Fourth, magnesium-dependent phosphatidate cytidylyltransferase catalyzes the conversion of PA into CDP-diacylglycerol. Fifth, CDP-diacylglycerol--glycerol-3-phosphate 3-phosphatidyltransferase synthesizes phosphatidylglycerophosphate (PGP). Sixth, phosphatidylglycerophosphatase and protein-tyrosine phosphatase dephosphorylates PGP to form phosphatidylglycerol (PG). Last, cardiolipin synthase catalyzes the synthesis of cardiolipin by transferring a phosphatidyl group from a second CDP-diacylglycerol to PG. It requires a divalent metal cation cofactor.

Steps:
1. NADH + Dihydroxyacetone phosphate + Hydrogen Ion => NAD + Glycerol 3-phosphate; catalysed by Glycerol-3-phosphate dehydrogenase [NAD(+)], cytoplasmic (Gpd1l)
2. Oleoyl-CoA + Glycerol 3-phosphate => Coenzyme A + LPA(18:1(9Z)/0:0); catalysed by Glycerol-3-phosphate acyltransferase 2, mitochondrial (Gpat2)
3. LPA(18:1(9Z)/0:0) + Arachidonyl-CoA => Coenzyme A + PA(18:1(9Z)/20:4(5Z,8Z,11Z,14Z)); catalysed by 1-acylglycerol-3-phosphate O-acyltransferase 1
4. Transport: PA(18:1(9Z)/20:4(5Z,8Z,11Z,14Z)) [Mitochondrial Outer Membrane] => PA(18:1(9Z)/20:4(5Z,8Z,11Z,14Z)) [Mitochondrial Inner Membrane]
5. PA(18:1(9Z)/20:4(5Z,8Z,11Z,14Z)) + Cytidine triphosphate => CDP-DG(18:1(9Z)/20:4(5Z,8Z,11Z,14Z)) + Pyrophosphate; catalysed by Phosphatidate cytidylyltransferase (Cds2); EC 2.7.7.41
6. CDP-DG(18:1(9Z)/20:4(5Z,8Z,11Z,14Z)) + Glycerol 3-phosphate => Cytidine monophosphate + PGP(18:1(9Z)/20:4(5Z,8Z,11Z,14Z)); catalysed by CDP-diacylglycerol--glycerol-3-phosphate 3-phosphatidyltransferase (Pgs1); EC 2.7.8.5
7. Water + PGP(18:1(9Z)/20:4(5Z,8Z,11Z,14Z)) => Phosphate + PG(18:1(9Z)/20:4(5Z,8Z,11Z,14Z)); catalysed by Phosphatidylglycerophosphatase and protein-tyrosine phosphatase 1 (Ptpmt1)
8. CDP-DG(20:4(5Z,8Z,11Z,14Z)/18:0) + PG(18:1(9Z)/20:4(5Z,8Z,11Z,14Z)) => Cytidine monophosphate + CL(18:1(9Z)/20:4(5Z,8Z,11Z,14Z)/20:4(5Z,8Z,11Z,14Z)/18:0); catalysed by Cardiolipin synthase (CMP-forming) (Crls1)

Linked pathways:
Glycolysis via Dihydroxyacetone phosphate

Proteins:
Phosphatidate cytidylyltransferase (Cds2, G3V8W2); Phosphatidylglycerophosphatase and protein-tyrosine phosphatase 1 (Ptpmt1, G3V7B6); CDP-diacylglycerol--glycerol-3-phosphate 3-phosphatidyltransferase (Pgs1, D4A5W8); Cardiolipin synthase (CMP-forming) (Crls1, Q5U2V5); Glycerol-3-phosphate dehydrogenase [NAD(+)] (Gpd1l, D3ZAP9); Glycerol-3-phosphate acyltransferase 2, mitochondrial (Gpat2, D3ZI76); 1-acylglycerol-3-phosphate O-acyltransferase 1

Metabolites:
Arachidonyl-CoA; CDP-DG(18:1(9Z)/20:4(5Z,8Z,11Z,14Z)); CDP-DG(20:4(5Z,8Z,11Z,14Z)/18:0); CL(18:1(9Z)/20:4(5Z,8Z,11Z,14Z)/20:4(5Z,8Z,11Z,14Z)/18:0); Coenzyme A; Cytidine monophosphate; Cytidine triphosphate; Dihydroxyacetone phosphate; Glycerol 3-phosphate; Hydrogen Ion; LPA(18:1(9Z)/0:0); NAD; NADH; Oleoyl-CoA; PA(18:1(9Z)/20:4(5Z,8Z,11Z,14Z)); PG(18:1(9Z)/20:4(5Z,8Z,11Z,14Z)); PGP(18:1(9Z)/20:4(5Z,8Z,11Z,14Z)); Phosphate; Pyrophosphate; Water